One subsystem of 1348662.3 (emmamglass/PATHGENN), a genome-scale metabolic model of Corynebacterium argentoratense DSM 44202: 10 reactions and 11 genes.
The model file names no subsystems; reactions are grouped by the subsystem or pathway that their identifiers have in BiGG, VMH, KEGG or MetaCyc, so a group may be only a fragment of its pathway.
Identifiers like caz:CARG_07840 are KEGG genes, often of other species, which seem to stand in for this genome's matching genes.

1. Isocitrate Dehydrogenase (Nadp+), EC 1.1.1.42
   NADP + Isocitrate -> NADPH + CO2 + 2-Oxoglutarate  (cytosol)
   Genes: caz:CARG_07840

2. (5-Glutamyl)-peptide:amino-acid 5-glutamyltransferase, EC 2.3.2.2
   R-S-Glutathione + H2O <-> R-S-Cysteinylglycine + L-Glutamate  (cytosol)
   Genes: caz:CARG_01210

3. Gamma-Glutamylcysteine Synthetase, EC 6.3.2.2
   ATP + L-Glutamate + L-Cysteine -> gamma-Glutamylcysteine + ADP + Phosphate + H+  (cytosol)
   Genes: req:REQ_04660 or caz:CARG_08815

4. Glutathione Synthase, EC 6.3.2.3
   ATP + Glycine + gamma-Glutamylcysteine -> ADP + Phosphate + GSH + H+  (cytosol)
   Genes: brev:E7T10_01245

5. GLUTATHIONE PEROXIDASE 6, EC 1.11.1.9
   H2O2 + 2 GSH -> 2 H2O + Oxidized glutathione  (cytosol)
   Genes: caba:SBC2_14310 or mpe:MYPE5120

6. Glutathione Reductase (Nadph), EC 1.6.4.2, 1.8.1.7
   NADPH + H+ + Oxidized glutathione <-> NADP + 2 GSH  (cytosol)
   Genes: llm:llmg_2331

7. Glutathione:L-Amino-Acid 5-Glutamyltransferase, EC 2.3.2.2
   L-Amino acid + GSH <-> (5-L-Glutamyl)-L-amino acid + Cys-Gly  (cytosol)
   Genes: caz:CARG_01210

8. L-cysteinylglycine dipeptidase, EC 3.4.11.1, 3.4.11.2, 3.4.11.23
   Cys-Gly + H2O <-> Glycine + L-Cysteine  (cytosol)
   Genes: caz:CARG_07620 or caz:CARG_06865 or ccx:COCOR_00554

9. Cytosol Aminopeptidase, EC 3.4.11.1, 3.4.11.2, 3.4.11.23
   R-S-Cysteinylglycine + H2O <-> R-S-Alanine + Glycine  (cytosol)
   Genes: caz:CARG_07620 or caz:CARG_06865 or ccx:COCOR_00554

10. Glutathione Gamma-Glutamylaminopeptidase, EC 2.3.2.2, 3.4.19.13
   H2O + GSH <-> L-Glutamate + Cys-Gly  (cytosol)
   Genes: caz:CARG_01210

Genes: caz:CARG_07840, caba:SBC2_14310, mpe:MYPE5120, caz:CARG_07620, caz:CARG_06865, ccx:COCOR_00554, llm:llmg_2331, req:REQ_04660, caz:CARG_08815, brev:E7T10_01245, caz:CARG_01210

Subsystem: Glutathione metabolism